# Two-component system - Pseudomonas protegens CHA0
KEGG pathway pprc02020
Organism: Pseudomonas protegens CHA0 (Prokaryotes > Bacteria > other Gammaproteobacteria > Pseudomonas)
Projected from a reference pathway through KEGG orthologs, so not all of it need apply to this organism.
Class: Environmental Information Processing > Signal transduction

Interactions and regulation (reference wiring, genes placed by orthology)
- Orthophosphate is linked to phoR (relation type not given).
- phoR activates phoB by phosphorylation.
- Magnesium cation is linked to phoQ (relation type not given).
- phoQ activates phoP by phosphorylation.
- phoP induces expression of pagO and phoN/phoC/PFLCHA0_c49700 [phoN].
- Polymyxin B is linked to phoQ (relation type not given).
- Potassium cation is linked to envZ1 (relation type not given).
- envZ1 activates ompR1 by phosphorylation.
- rstB3 activates rstA3 by phosphorylation.
- creC activates creB by phosphorylation.
- cpxR induces expression of degP2.
- Copper is linked to cusS1 group (cusS1, copS, irlS, cusS2) (relation type not given).
- cusS1 group activates czcR1 group (czcR1, copR, czcR2, czcR3, czcR5) by phosphorylation.
- L-Noradrenaline/L-Adrenaline activates rssA2/qseC.
- rssA2/qseC activates qseB1/qseB3 by phosphorylation.
- qseB1/qseB3 induces expression of hag, fliA and motA1/motA2.
- Potassium cation activates kdpD1/kdpD2.
- kdpD1/kdpD2 activates kdpE1/kdpE2 by phosphorylation.
- kdpE1/kdpE2 induces expression of kdpA1/kdpA2, kdpB1/kdpB2 and kdpC1.
- L-Noradrenaline/L-Adrenaline is linked to rssA2/qseC (relation type not given).

Genes
- phoR (PFLCHA0_c60680): phosphate regulon sensor protein PhoR [K07636; EC 2.7.13.3]
- phoB (PFLCHA0_c60670): phosphate regulon transcriptional regulatory protein PhoB [K07657]
- phoD (PFLCHA0_c08760): alkaline phosphatase [K01113; EC 3.1.3.1]
- [EC:3.1.3.1]
- PFLCHA0_c28180: phosphate-binding protein [K02040]
- PFLCHA0_c39890: OmpA family protein [K02040]
- pstS (PFLCHA0_c60800): phosphate ABC transporter, periplasmic phosphate-binding protein PstS [K02040]
- phoQ (PFLCHA0_c45400): virulence sensor histidine kinase PhoQ [K07637; EC 2.7.13.3]
- phoP (PFLCHA0_c45410): virulence transcriptional regulatory protein PhoP [K07660]
- pagO (PFLCHA0_c18970): protein PagO [K07790]
- phoN (PFLCHA0_c03250): Non-specific acid phosphatase PhoN [K09474; EC 3.1.3.2]
- phoC (PFLCHA0_c10170): major phosphate-irrepressible acid phosphatase PhoC [K09474; EC 3.1.3.2]
- PFLCHA0_c49700: putative acid phosphatase [K09474; EC 3.1.3.2]
- envZ1 (PFLCHA0_c02820): osmolarity sensor protein EnvZ [K07638; EC 2.7.13.3]
- ompR1 (PFLCHA0_c02810): transcriptional regulatory protein OmpR [K07659]
- cpxR (PFLCHA0_c16290): transcriptional regulatory protein CpxR [K07662]
- rstB3 (PFLCHA0_c45450): sensor protein RstB [K07639; EC 2.7.13.3]
- rstA3 (PFLCHA0_c45460): transcriptional regulatory protein RstA [K07661]
- degP2 (PFLCHA0_c14870): putative serine protease do-like protein [K04771; EC 3.4.21.107]
- creC (PFLCHA0_c56620): sensor protein CreC [K07641; EC 2.7.13.3]
- creB (PFLCHA0_c56630): transcriptional regulatory protein CreB [K07663]
- mdtA1 (PFLCHA0_c29020): multidrug resistance protein MdtA [K07799]
- mdtB2 (PFLCHA0_c29030): multidrug resistance protein MdtB [K07788]
- mdtC (PFLCHA0_c29040): multidrug resistance protein MdtC [K07789]
- arnB1 (PFLCHA0_c30710): UDP-4-amino-4-deoxy-L-arabinose--oxoglutarate aminotransferase ArnB [K07806; EC 2.6.1.87]
- cusS1 (PFLCHA0_c02030): sensor kinase CusS [K07644; EC 2.7.13.3]
- copS (PFLCHA0_c20190): sensor protein CopS [K07644; EC 2.7.13.3]
- irlS (PFLCHA0_c31790): sensor protein IrlS [K07644; EC 2.7.13.3]
- cusS2 (PFLCHA0_c50260): sensor kinase CusS [K07644; EC 2.7.13.3]
- czcR1 (PFLCHA0_c02020): transcriptional activator protein CzcR [K07665]
- copR (PFLCHA0_c20200): transcriptional activator protein CopR [K07665]
- czcR2 (PFLCHA0_c31780): transcriptional activator protein CzcR [K07665]
- czcR3 (PFLCHA0_c50250): transcriptional activator protein CzcR [K07665]
- czcR5 (PFLCHA0_c51930): transcriptional activator protein CzcR [K07665]
- rssA2 (PFLCHA0_c39110): swarming motility regulation sensor protein RssA [K07645; EC 2.7.13.3]
- qseC (PFLCHA0_c42410): sensor protein QseC [K07645; EC 2.7.13.3]
- qseB1 (PFLCHA0_c39100): transcriptional regulatory protein QseB [K07666]
- qseB3 (PFLCHA0_c42420): transcriptional regulatory protein QseB [K07666]
- hag (PFLCHA0_c16670): flagellin [K02406]
- fliA (PFLCHA0_c17050): RNA polymerase sigma factor for flagellar operon [K02405]
- motA1 (PFLCHA0_c05640): motility protein [K02556]
- motA2 (PFLCHA0_c17100): motility protein [K02556]
- kdpD1 (PFLCHA0_c43590): sensor protein KdpD [K07646; EC 2.7.13.3]
- kdpD2 (PFLCHA0_c46410): sensor protein KdpD [K07646; EC 2.7.13.3]
- kdpE1 (PFLCHA0_c43580): KDP operon transcriptional regulatory protein KdpE [K07667]
- kdpE2 (PFLCHA0_c46400): KDP operon transcriptional regulatory protein KdpE [K07667]
- kdpA1 (PFLCHA0_c43620): potassium-transporting ATPase [K01546]
- kdpA2 (PFLCHA0_c46440): potassium-transporting ATPase [K01546]
- kdpB1 (PFLCHA0_c43610): potassium-transporting ATPase [K01547; EC 7.2.2.6]
- kdpB2 (PFLCHA0_c46420): potassium-transporting ATPase [K01547; EC 7.2.2.6]
- kdpC1 (PFLCHA0_c43600): potassium-transporting ATPase [K01548]
